Purine and Pyrimidine Biosynthesis in Escherichia coli (genome 562.13783)
Subsystem of BiGGr 562_13783, a genome-scale metabolic model of Escherichia coli (genome 562.13783). It holds 29 reactions and 25 genes.
The model file names no subsystems; reactions are grouped by the subsystem or pathway that their identifiers have in BiGG, VMH, KEGG or MetaCyc, so a group may be only a fragment of its pathway.

reaction | equation | compartment | EC | gene rule | PMID
DHORTS: dihydroorotase | (S)-dihydroorotate + H2O <=> N-carbamoyl-L-aspartate(2-) + hydron | cytosol | 3.5.2.3 | JHIPOGAN_02877 | -
OMPDC: orotidine-5'-phosphate decarboxylase | hydron + orotidine 5'-phosphate(3-) => CO2 + uridine 5'-monophosphate(2-) | cytosol | 4.1.1.23 | JHIPOGAN_03165 | -
GMPR: GMP reductase | guanosine 5'-monophosphate(2-) + 2 hydron + NADPH(4-) => IMP(2-) + NADP(3-) + ammonium | cytosol | 1.7.1.7 | JHIPOGAN_00710 | -
IMPC: IMP cyclohydrolase | H2O + IMP(2-) <=> 5-formamido-1-(5-phospho-D-ribosyl)imidazole-4-carboxamide(2-) | cytosol | 2.1.2.3, 3.5.4.10 | JHIPOGAN_01282 | -
AICART: phosphoribosylaminoimidazolecarboxamide formyltransferase | (6R)-10-formyltetrahydrofolate(2-) + 5-amino-1-(5-phospho-D-ribosyl)imidazole-4-carboxamide(2-) <=> 5-formamido-1-(5-phospho-D-ribosyl)imidazole-4-carboxamide(2-) + (6S)-5,6,7,8-tetrahydrofolate(2-) | cytosol | 2.1.2.3 | JHIPOGAN_01282 | -
GARFT: phosphoribosylglycinamide formyltransferase | (6R)-10-formyltetrahydrofolate(2-) + N(1)-(5-phospho-beta-D-ribosyl)glycinamide(1-) <=> N(2)-formyl-N(1)-(5-phospho-beta-D-ribosyl)glycinamide(2-) + hydron + (6S)-5,6,7,8-tetrahydrofolate(2-) | cytosol | 2.1.2.2 | JHIPOGAN_04725 | -
PRFGS: phosphoribosylformylglycinamidine synthase | ATP(4-) + N(2)-formyl-N(1)-(5-phospho-beta-D-ribosyl)glycinamide(2-) + L-glutamine + H2O => ADP(3-) + 2-formamido-N(1)-(5-O-phosphonato-beta-D-ribosyl)acetamidine + L-glutamate(1-) + hydron + phosphate | cytosol | 6.3.5.3 | JHIPOGAN_04784 | -
PRAGSr: phosphoribosylglycinamide synthase | ATP(4-) + glycine + 5-phospho-beta-D-ribosylaminium(1-) <=> ADP(3-) + N(1)-(5-phospho-beta-D-ribosyl)glycinamide(1-) + hydron + phosphate | cytosol | 6.3.4.13 | JHIPOGAN_01283 | -
GART: GAR transformylase-T | ATP(4-) + formate + N(1)-(5-phospho-beta-D-ribosyl)glycinamide(1-) => ADP(3-) + N(2)-formyl-N(1)-(5-phospho-beta-D-ribosyl)glycinamide(2-) + hydron + phosphate | cytosol | 2.1.2, 2.1.2.- | JHIPOGAN_03874 | -
__Ecoli_panGEMs__PRAIS: Phosphoribosylaminoimidazole synthase | ATP(4-) + 2-formamido-N(1)-(5-O-phosphonato-beta-D-ribosyl)acetamidine => 5-amino-1-(5-phospho-D-ribosyl)imidazole + ADP(3-) + 2 hydron + phosphate | cytosol | - | JHIPOGAN_04724 | -
__Ecoli_panGEMs__AIRC2: Phosphoribosylaminoimidazole carboxylase | 5-amino-1-(5-phospho-D-ribosyl)imidazole + ATP(4-) + hydrogencarbonate => 5-carboxylatoamino-1-(5-O-phosphonato-D-ribosyl)imidazole(3-) + ADP(3-) + hydron + phosphate | cytosol | - | JHIPOGAN_00316 | -
AIRC3: phosphoribosylaminoimidazole carboxylase (mutase rxn) | 5-amino-1-(5-phosphonato-D-ribosyl)imidazole-4-carboxylate <=> 5-carboxylatoamino-1-(5-O-phosphonato-D-ribosyl)imidazole(3-) | cytosol | 5.4.99.18 | JHIPOGAN_00315 | -
IMPD: IMP dehydrogenase | H2O + IMP(2-) + NAD(1-) => hydron + NADH(2-) + 5'-xanthylate(2-) | cytosol | 1.1.1.205 | JHIPOGAN_04734 | -
GMPS2: GMP synthase | ATP(4-) + L-glutamine + H2O + 5'-xanthylate(2-) => adenosine 5'-monophosphate(2-) + L-glutamate(1-) + guanosine 5'-monophosphate(2-) + 2 hydron + diphosphate(3-) | cytosol | 6.3.5.2 | JHIPOGAN_04733 | -
ADSL1r: adenylsuccinate lyase | N(6)-(1,2-dicarboxylatoethyl)-AMP(4-) <=> adenosine 5'-monophosphate(2-) + fumarate(2-) | cytosol | 4.3.2.2 | JHIPOGAN_03019 | -
ADSL2r: adenylosuccinate lyase | SAICAR(4-) <=> 5-amino-1-(5-phospho-D-ribosyl)imidazole-4-carboxamide(2-) + fumarate(2-) | cytosol | 4.3.2.2 | JHIPOGAN_03019 | -
DHORDfum: Fumarate dependent DHORD | (S)-dihydroorotate + fumarate(2-) => orotate + succinate(2-) | cytosol | 1.3.98.1 | - | -
ORPT: orotate phosphoribosyltransferase | orotidine 5'-phosphate(3-) + diphosphate(3-) <=> orotate + 5-O-phosphonato-alpha-D-ribofuranosyl diphosphate(5-) | cytosol | 2.4.2.10 | JHIPOGAN_01660 | -
GLUPRT: glutamine phosphoribosyldiphosphate amidotransferase | L-glutamine + H2O + 5-O-phosphonato-alpha-D-ribofuranosyl diphosphate(5-) => L-glutamate(1-) + diphosphate(3-) + 5-phospho-beta-D-ribosylaminium(1-) | cytosol | 2.4.2.14 | JHIPOGAN_04473 | -
GMPS: GMP synthase | ATP(4-) + ammonium + 5'-xanthylate(2-) => adenosine 5'-monophosphate(2-) + guanosine 5'-monophosphate(2-) + 2 hydron + diphosphate(3-) | cytosol | 6.3.5.2 | JHIPOGAN_04733 | -
ADSS: adenylosuccinate synthase | L-aspartate(1-) + GTP(4-) + IMP(2-) => N(6)-(1,2-dicarboxylatoethyl)-AMP(4-) + GDP(3-) + 2 hydron + phosphate | cytosol | 6.3.4.4 | JHIPOGAN_01029 | -
DHORD5: dihydroorotic acid (menaquinone-8) | (S)-dihydroorotate + menaquinone-8 => menaquinol-8 + orotate | cytosol | - | JHIPOGAN_05021 | -
DHORD2: dihydoorotic acid dehydrogenase (quinone8) | (S)-dihydroorotate + ubiquinone-8 => orotate + ubiquinol-8 | cytosol | - | JHIPOGAN_05021 | -
CTPS2: CTP synthase (glutamine) | ATP(4-) + L-glutamine + H2O + UTP(4-) => ADP(3-) + CTP(4-) + L-glutamate(1-) + 2 hydron + phosphate | cytosol | 6.3.4.2 | JHIPOGAN_02615 | -
ASPCT_1: aspartate carbamoyltransferase | L-aspartate(1-) + carbamoyl phosphate(2-) => N-carbamoyl-L-aspartate(2-) + hydron + phosphate | cytosol | 2.1.3.2 | (JHIPOGAN_00957 and JHIPOGAN_00956) or JHIPOGAN_00956 | -
PRASCSi: phosphoribosylaminoimidazolesuccinocarboxamide synthase | 5-amino-1-(5-phosphonato-D-ribosyl)imidazole-4-carboxylate + L-aspartate(1-) + ATP(4-) => SAICAR(4-) + ADP(3-) + hydron + phosphate | cytosol | 6.3.2.6 | JHIPOGAN_04696 | -
YUMPS: yUMP synthetase | D-ribofuranose 5-phosphate(2-) + uracil <=> H2O + pseudouridine 5'-phosphate(2-) | cytosol | - | JHIPOGAN_04337 | -
PSURIK: pseudouridine kinase | ATP(4-) + pseudouridine => ADP(3-) + hydron + pseudouridine 5'-phosphate(2-) | cytosol | - | JHIPOGAN_04338 | -
PNSPA: Purine Nucleoside Phorphoramidase | N(epsilon)-(5'-guanylyl)-N(alpha)-acetyl-L-lysine methyl ester(1-) + H2O => guanosine 5'-monophosphate(2-) + N(alpha)-acetyl-L-lysine methyl ester(1+) | cytosol | - | JHIPOGAN_02917 | -